NbombycisCQ1 (maureencarey/paradigm): genome-scale metabolic model of an organism or community that the file does not name
File gf_no_ortho_NbombycisCQ1.xml in the GitHub repository maureencarey/paradigm.

The model has 1019 reactions, 1005 metabolites and 372 genes. Metabolites by compartment: cytoplasm 834, extracellular 171.
The model file names no subsystems; reactions are grouped by the subsystem or pathway that their identifiers have in BiGG, VMH, KEGG or MetaCyc, so a group may be only a fragment of its pathway.

Subsystems (reactions, genes):
- Exchange and demand reactions: 171, 0
- Glycerolipid metabolism: 114, 7
- Transport, extracellular: 57, 10
- Transport: 53, 13
- Glycerophospholipid metabolism: 48, 22
- Nucleotide Salvage Pathway: 46, 31
- Transport, Inner Membrane: 46, 8
- Cofactor and Prosthetic Group Biosynthesis: 32, 40
- Cell Envelope Biosynthesis: 26, 9
- Glycolysis / Gluconeogenesis: 24, 41
- Alternate Carbon Metabolism: 23, 32
- tRNA charging: 20, 36
- Lipopolysaccharide Biosynthesis / Recycling: 19, 8
- Fatty Acid Metabolism: 17, 2
- Reactions with no subsystem: 16, 5
- Fatty Acid Degradation: 13, 2
- Membrane Lipid Metabolism: 12, 2
- Lipids: 12, 3
- Pentose phosphate pathway: 10, 11
- Phospholipid Biosynthesis: 10, 12
- Valine, leucine and isoleucine degradation: 10, 3
- Oxidative Phosphorylation: 8, 13
- Sterol Metabolism: 8, 2
- Retinol metabolism: 8, 2
- Peptide metabolism: 8, 0
- Nucleotide Metabolism: 7, 5
- Fatty acid activation: 7, 1
- Methionine Metabolism: 6, 6
- Pyruvate metabolism: 6, 5
- Purine and Pyrimidine Biosynthesis: 6, 5
- Nucleotides: 6, 8
- Purine metabolism: 6, 5
- Inorganic Ion Transport and Metabolism: 6, 8
- Cysteine Metabolism: 5, 8
- Arginine and proline metabolism: 5, 6
- Glutamate metabolism: 4, 4
- Sterol Biosynthesis: 4, 7
- Fatty acid synthesis: 4, 1
- Alanine and Aspartate Metabolism: 4, 3
- Inositol phosphate metabolism: 4, 12
- Threonine and Lysine Metabolism: 4, 1
- Histidine metabolism: 3, 2
- Methylglyoxal Metabolism: 3, 5
- Glycine and Serine Metabolism: 3, 3
- Glutathione metabolism: 3, 2
- Tyrosine, Tryptophan, and Phenylalanine Metabolism: 3, 3
- Fructose and mannose metabolism: 3, 5
- Glycine, serine and threonine metabolism: 3, 4
- Selenoamino acid metabolism: 3, 1
- Amino acids and related molecules: 3, 2
- Phosphoglycerolipid metabolism: 3, 0
- Folate Metabolism: 3, 0
- Fatty acid biosynthesis: 3, 2
- Glycolysis / Gluconeogenesis;Carbon fixation: 3, 2
- Biomass and maintenance functions: 2, 11
- Aminosugars metabolism: 2, 2
- Arabinose Metabolism: 2, 1
- Aromatic Acid Breakdown: 2, 4
- Amino sugar and nucleotide sugar metabolism: 2, 3
- Pentose and glucuronate interconversions: 2, 4
- Pyrimidine metabolism: 2, 2
- Starch and sucrose metabolism: 2, 2
- Sphingolipid metabolism: 2, 3
- Anaplerotic Reactions: 2, 1
- Porphyrin and chlorophyll metabolism: 2, 5
- Glycoprotein Metabolism: 2, 1
- Murein Recycling: 2, 1
- Citric Acid Cycle: 2, 0
- Alternate Carbon: 1, 1
- Teichoic acid biosynthesis: 1, 1
- Raffinose Metabolism: 1, 1
- Gluconeogenesis: 1, 1
- ATP-driven transport: 1, 1
- Drug metabolism - other enzymes: 1, 1
- Benzoate degradation: 1, 2
- ROS Detoxification: 1, 3
- Cofactor and Prosthetic Group Metabolism: 1, 5
- Riboflavin metabolism: 1, 1
- Cholesterol metabolism: 1, 1
- Xylose Metabolism: 1, 1
- ARG transport: 1, 1
- Aromatic Compounds Degradation, B Ketoadipate pathway: 1, 1
- Energy Metabolism: 1, 1
- Carbohydrates and related molecules: 1, 1
- Phosphate and sulfur: 1, 1
- Complex Alcohol Metabolism: 1, 1
- Other Amino Acid Metabolism: 1, 1
- Phospholipid Metabolism: 1, 1
- Lipid & Cell Wall Metabolism: 1, 1
- Phenylalanine metabolism: 1, 2
- Nitrite metabolism: 1, 1
- Tryptophan metabolism: 1, 1
- Valine, leucine, and isoleucine metabolism: 1, 1
- Lipid Metabolism: 1, 1
- Translation: 1, 1
- Central Metabolism: 1, 1
- Thiamin Biosynthesis: 1, 1
- Aromatic Compound degradation: 1, 1
- N-Glycan biosynthesis: 1, 1
- Alternate Carbon, Butanediol Metabolism: 1, 3
- Citrate cycle (TCA cycle): 1, 5
- Vitamins and Cofactor Biosynthesis: 1, 13
- NAD Metabolism: 1, 3
- Glyoxylate and dicarboxylate metabolism: 1, 1
- Asparagine metabolism: 1, 1
- Taurine and hypotaurine metabolism: 1, 1
- Glycolysis/Gluconeogensis/Butanoate metabolism: 1, 0
- Channel-type facilitator: 1, 0
- Pyruvate metabolism;Glyoxylate metabolism: 1, 0
- Redox Metabolism: 1, 0
- Quinone Biosynthesis: 1, 1
- Glycolysis / Gluconeogenesis;Alanine and aspartate metabolism: 1, 2
- Phenylalanine, tyrosine and tryptophan biosynthesis: 1, 2
- Starch metabolism: 1, 4
- Lysine metabolism: 1, 1
- Nitrogen metabolism: 1, 1
- Pyruvate metabolism;CO2 fixation: 1, 1
- Carbon fixation: 1, 1
- Alanine and aspartate metabolism;Nitrogen metabolism: 1, 1
- Intracellular demand: 1, 0
- Vitamins & Cofactor Biosynthesis: 1, 0
- Glycine, serine and threonine metabolism;Lysine biosynthesis: 1, 0
- Glucan Metabolism: 1, 0
- Sulfur metabolism: 1, 0
- One carbon pool by folate: 1, 0

Biomass reaction generic_biomass: 0.1364 L-Alanine + 0.1349 L-Arginine + 0.6245 L-Asparagine + 0.2994 L-Aspartate + 60.01 ATP + 0.0674 L-Cysteine + 0.1353 L-Glutamine + 0.3505 L-Glutamate + 0.1827 Glycine + 0.1063 L-Histidine + 0.3566 L-Isoleucine + 0.3405 L-Leucine + 0.5124 L-Lysine + 0.1019 L-Methionine + 0.1823 L-Phenylalanine + 0.1085 L-Proline + 0.3055 L-Serine + 0.2045 L-Threonine + 0.02095 L-Tryptophan + 0.1379 L-Tyrosine + 0.203 L-Valine => 59.81 ADP + biomass + 59.81 H+ + 59.806 Phosphate

Biomass reaction protein aggregate reaction for biomass: 0.1364 L-Alanyl-tRNA(Ala) + 0.1349 L-Arginyl-tRNA(Arg) + 0.6245 L-Asparaginyl-tRNA(Asn) + 0.2994 asptrna + 0.0674 L-Cysteinyl-tRNA(Cys) + 0.1 N Formylmethionyl tRNA + 0.1353 L-Glutaminyl-tRNA(Gln) + 0.3505 L-Glutamyl-tRNA(Glu) + 0.1827 Glycyl-tRNA(Gly) + 0.1063 L-Histidyl-tRNA(His) + 0.3566 L-Isoleucyl-tRNA(Ile) + 0.3405 L-Leucyl-tRNA(Leu) + 0.5124 L-Lysine-tRNA (Lys) + 0.1019 L-Methionyl-tRNA (Met) + 0.1823 L-Phenylalanyl-tRNA(Phe) + 0.1085 L-Prolyl-tRNA(Pro) + 0.3055 L-Seryl-tRNA(Ser) + 0.2045 L-Threonyl-tRNA(Thr) + 0.02095 L-Tryptophanyl-tRNA(Trp) + 0.1379 L-Tyrosyl-tRNA(Tyr) + 0.203 L-Valyl-tRNA(Val) => protein